# Protein export - Luteolibacter sp. Populi
KEGG pathway lup03060
Organism: Luteolibacter sp. Populi (Prokaryotes > Bacteria > Verrucomicrobiota > Luteolibacter)
The steps and any description are KEGG's general ones. This genome's genes are matched to them by orthology.
Only part of this genome's gene assignments is listed here.
Class: Genetic Information Processing > Folding, sorting and degradation

## Genes
secA (ABWK72_00660): preprotein translocase subunit SecA [K03070; EC 7.4.2.8]
secA (ABWK72_15125): preprotein translocase subunit SecA [K03070; EC 7.4.2.8]
secG (ABWK72_12910): preprotein translocase subunit SecG [K03075]
secY (ABWK72_18550): preprotein translocase subunit SecY [K03076]
lepB (ABWK72_26390): signal peptidase I [K03100; EC 3.4.21.89]
ffh (ABWK72_05230): signal recognition particle subunit SRP54 [K03106; EC 3.6.5.4]
ftsY (ABWK72_08400): fused signal recognition particle receptor [K03110]
tatC (ABWK72_07240): sec-independent protein translocase protein TatC [K03118]
yajC (ABWK72_00130): preprotein translocase subunit YajC [K03210]
yidC (ABWK72_11570): YidC/Oxa1 family membrane protein insertase [K03217]
secD (ABWK72_00125): SecD/SecF fusion protein [K12257]
